# Metabolic pathways - Corynebacterium provencense (part 2 of 6)
KEGG pathway cpre01100
Organism: Corynebacterium provencense (Prokaryotes > Bacteria > Actinomycetota > Corynebacterium)
Projected from a reference pathway through KEGG orthologs, so not all of it need apply to this organism.

Gluconeogenesis, oxaloacetate => fructose-6P (module M00003, complete in this genome)
(3) 2-Phospho-D-glycerate <=> 3-Phospho-D-glycerate. Reaction R01518 (gpmA_1), as in step 8 of module M00001.
(4) 3-Phospho-D-glycerate <=> 3-Phospho-D-glyceroyl phosphate. Reaction R01512 (pgk), as in step 7 of module M00001.
(5) 3-Phospho-D-glyceroyl phosphate <=> D-Glyceraldehyde 3-phosphate. Reaction R01061 (gap2, gap), as in step 6 of module M00001.
(6) D-Glyceraldehyde 3-phosphate <=> Glycerone phosphate. Reaction R01015 (tpiA), as in step 5 of module M00001.
(7) Glycerone phosphate + D-Glyceraldehyde 3-phosphate <=> D-Fructose 1,6-bisphosphate. Reaction R01068 (fba), as in step 4 of module M00001.
(8) D-Fructose 1,6-bisphosphate <=> D-Fructose 6-phosphate. D-Fructose 1,6-bisphosphate + H2O <=> D-Fructose 6-phosphate + Orthophosphate (R00762, EC 3.1.3.11). Catalysed by fructose-1,6-bisphosphatase II: glpX (Csp1_09660).

Methionine biosynthesis, aspartate => homoserine => methionine (module M00017, complete in this genome)
(1) L-Aspartate <=> 4-Phospho-L-aspartate. Reaction R00480 (lysC), as in step 1 of module M00016.
(2) 4-Phospho-L-aspartate <=> L-Aspartate 4-semialdehyde. Reaction R02291 (asd), as in step 2 of module M00016.
(3) L-Aspartate 4-semialdehyde <=> L-Homoserine. L-Homoserine + NAD+ <=> L-Aspartate 4-semialdehyde + NADH + H+ (R01773, EC 1.1.1.3). Catalysed by homoserine dehydrogenase: hom (Csp1_10230). Alternatively: L-Homoserine + NADP+ <=> L-Aspartate 4-semialdehyde + NADPH + H+ (R01775, EC 1.1.1.3). Catalysed by homoserine dehydrogenase: hom.
(4) L-Homoserine <=> O-Succinyl-L-homoserine. Succinyl-CoA + L-Homoserine <=> CoA + O-Succinyl-L-homoserine (R01777, EC 2.3.1.46). Catalysed by homoserine O-acetyltransferase/O-succinyltransferase: metX_1 (Csp1_07130), metX_2 (Csp1_14560).
(5) O-Succinyl-L-homoserine <=> L-Cystathionine. O-Succinyl-L-homoserine + L-Cysteine <=> L-Cystathionine + Succinate (R03260, EC 2.5.1.48). Catalysed by cystathionine gamma-synthase: metB (Csp1_01940).
(6) From the product of step 3: L-Homoserine <=> O-Phospho-L-homoserine. ATP + L-Homoserine <=> ADP + O-Phospho-L-homoserine (R01771, EC 2.7.1.39). Catalysed by homoserine kinase: thrB_1 (Csp1_10240).
(7) O-Phospho-L-homoserine <=> L-Cystathionine. Reaction R13363. No gene is listed for this step.
(8) L-Cystathionine <=> L-Homocysteine. L-Cystathionine + H2O <=> L-Homocysteine + Ammonia + Pyruvate (R01286, EC 4.4.1.13). Catalysed by cysteine-S-conjugate beta-lyase: metC (Csp1_17670).
(9) L-Homocysteine <=> L-Methionine. 5-Methyltetrahydropteroyltri-L-glutamate + L-Homocysteine <=> Tetrahydropteroyltri-L-glutamate + L-Methionine (R04405, EC 2.1.1.14). Catalysed by 5-methyltetrahydropteroyltriglutamate--homocysteine methyltransferase: xecA1_1 (Csp1_21250), xecA1_2 (Csp1_21260), metE (Csp1_23170).

Heme biosynthesis, bacteria, glutamyl-tRNA => coproporphyrin III => heme (module M00926, complete in this genome)
(1) L-Glutamyl-tRNA(Glu) <=> (S)-4-Amino-5-oxopentanoate. L-Glutamyl-tRNA(Glu) + NADPH + H+ <=> (S)-4-Amino-5-oxopentanoate + tRNA(Glu) + NADP+ (R04109, EC 1.2.1.70). Catalysed by glutamyl-tRNA reductase: hemA (Csp1_05230).
(2) (S)-4-Amino-5-oxopentanoate <=> 5-Aminolevulinate. 5-Aminolevulinate <=> (S)-4-Amino-5-oxopentanoate (R02272, EC 5.4.3.8). Catalysed by glutamate-1-semialdehyde 2,1-aminomutase: hemL_1 (Csp1_05300), hemL_2 (Csp1_11120).
(3) 5-Aminolevulinate <=> Porphobilinogen. 2 5-Aminolevulinate <=> Porphobilinogen + 2 H2O (R00036, EC 4.2.1.24). Catalysed by porphobilinogen synthase: hemB (Csp1_05260).
(4) Porphobilinogen <=> Hydroxymethylbilane. 4 Porphobilinogen + H2O <=> Hydroxymethylbilane + 4 Ammonia (R00084, EC 2.5.1.61). Catalysed by hydroxymethylbilane synthase: hemC (Csp1_05240).
(5) Hydroxymethylbilane <=> Uroporphyrinogen III. Hydroxymethylbilane <=> Uroporphyrinogen III + H2O (R03165, EC 4.2.1.75). Catalysed by uroporphyrinogen-III synthase: Csp1_06130; uroporphyrinogen III methyltransferase / synthase: nasF (Csp1_05250).
(6) Uroporphyrinogen III <=> Coproporphyrinogen III. Uroporphyrinogen III <=> Coproporphyrinogen III + 4 CO2 (R03197, EC 4.1.1.37). Catalysed by uroporphyrinogen decarboxylase: hemE (Csp1_12820).
(7) Coproporphyrinogen III <=> Coproporphyrin III. Coproporphyrinogen III + 3 Oxygen <=> Coproporphyrin III + 3 Hydrogen peroxide (R04178, EC 1.3.3.15). Catalysed by protoporphyrinogen/coproporphyrinogen III oxidase: hemY (Csp1_12830).
(8) Coproporphyrin III <=> Fe-coproporphyrin III. Fe-coproporphyrin III + 2 H+ <=> Coproporphyrin III + Fe2+ (R11329, EC 4.99.1.9). Catalysed by protoporphyrin/coproporphyrin ferrochelatase: hemH_1 (Csp1_04400), hemH_2 (Csp1_20540).
(9) Fe-coproporphyrin III <=> Heme. Fe-coproporphyrin III + 2 Hydrogen peroxide <=> Heme + 2 CO2 + 4 H2O (R11522, EC 1.3.98.5). Catalysed by hydrogen peroxide-dependent heme synthase: Csp1_12840.

Deoxyribonucleotide biosynthesis, ADP/GDP/CDP/UDP => dATP/dGTP/dCTP/dUTP (module M00053, complete in this genome)
(1) ADP <=> dADP. dADP + Thioredoxin disulfide + H2O <=> Thioredoxin + ADP (R02017, EC 1.17.4.1). Catalysed by ribonucleoside-diphosphate reductase alpha chain: nrdE1_1 (Csp1_20240), nrdE1_2 (Csp1_25260); ribonucleoside-diphosphate reductase beta chain: nrdF2_1 (Csp1_20220), nrdF2_2 (Csp1_25230).
(2) dADP <=> dATP. ATP + dADP <=> ADP + dATP (R01137, EC 2.7.4.6). Catalysed by nucleoside-diphosphate kinase: ndkA (Csp1_18900).
(3) New starting compound: GDP <=> dGDP. dGDP + Thioredoxin disulfide + H2O <=> GDP + Thioredoxin (R02019, EC 1.17.4.1). Catalysed by ribonucleoside-diphosphate reductase alpha chain: nrdE1_1, nrdE1_2; ribonucleoside-diphosphate reductase beta chain: nrdF2_1, nrdF2_2.
(4) dGDP <=> dGTP. ATP + dGDP <=> ADP + dGTP (R01857, EC 2.7.4.6). Catalysed by nucleoside-diphosphate kinase: ndkA.
(5) New starting compound: CDP <=> dCDP. dCDP + Thioredoxin disulfide + H2O <=> Thioredoxin + CDP (R02024, EC 1.17.4.1). Catalysed by ribonucleoside-diphosphate reductase alpha chain: nrdE1_1, nrdE1_2; ribonucleoside-diphosphate reductase beta chain: nrdF2_1, nrdF2_2.
(6) dCDP <=> dCTP. ATP + dCDP <=> ADP + dCTP (R02326, EC 2.7.4.6). Catalysed by nucleoside-diphosphate kinase: ndkA.
(7) New starting compound: UDP <=> dUDP. dUDP + Thioredoxin disulfide + H2O <=> Thioredoxin + UDP (R02018, EC 1.17.4.1). Catalysed by ribonucleoside-diphosphate reductase alpha chain: nrdE1_1, nrdE1_2; ribonucleoside-diphosphate reductase beta chain: nrdF2_1, nrdF2_2.
(8) dUDP <=> dUTP. ATP + dUDP <=> ADP + dUTP (R02331, EC 2.7.4.6). Catalysed by nucleoside-diphosphate kinase: ndkA.

Siroheme biosynthesis, glutamyl-tRNA => siroheme (module M00846, complete in this genome)
(1) L-Glutamyl-tRNA(Glu) <=> (S)-4-Amino-5-oxopentanoate. Reaction R04109 (hemA), as in step 1 of module M00926.
(2) (S)-4-Amino-5-oxopentanoate <=> 5-Aminolevulinate. Reaction R02272 (hemL_1, hemL_2), as in step 2 of module M00926.
(3) 5-Aminolevulinate <=> Porphobilinogen. Reaction R00036 (hemB), as in step 3 of module M00926.
(4) Porphobilinogen <=> Hydroxymethylbilane. Reaction R00084 (hemC), as in step 4 of module M00926.
(5) Hydroxymethylbilane <=> Uroporphyrinogen III. Reaction R03165 (Csp1_06130, nasF), as in step 5 of module M00926.
(6) Uroporphyrinogen III <=> Precorrin 2. 2 S-Adenosyl-L-methionine + Uroporphyrinogen III <=> 2 S-Adenosyl-L-homocysteine + Precorrin 2 (R03194, EC 2.1.1.107). Catalysed by uroporphyrin-III C-methyltransferase / precorrin-2 dehydrogenase / sirohydrochlorin ferrochelatase: cysG (Csp1_06140); uroporphyrin-III C-methyltransferase: sumT (Csp1_11980); uroporphyrinogen III methyltransferase / synthase: nasF.
(7) Precorrin 2 <=> Sirohydrochlorin. Precorrin 2 + NAD+ <=> Sirohydrochlorin + NADH + H+ (R03947, EC 1.3.1.76). Catalysed by uroporphyrin-III C-methyltransferase / precorrin-2 dehydrogenase / sirohydrochlorin ferrochelatase: cysG.
(8) Sirohydrochlorin <=> Siroheme. Siroheme + 2 H+ <=> Fe2+ + Sirohydrochlorin (R02864, EC 4.99.1.4). Catalysed by uroporphyrin-III C-methyltransferase / precorrin-2 dehydrogenase / sirohydrochlorin ferrochelatase: cysG.

Methylcitrate cycle (module M00982, complete in this genome)
(1) Oxaloacetate + Propanoyl-CoA <=> 2-Methylcitrate. 2-Methylcitrate + CoA <=> Propanoyl-CoA + Oxaloacetate + H2O (R00931, EC 2.3.3.5). Catalysed by 2-methylcitrate synthase: prpC2.
(2) 2-Methylcitrate <=> 2-Methyl-trans-aconitate. Reaction R11263. No gene is listed for this step.
(3) 2-Methyl-trans-aconitate <=> (Z)-But-2-ene-1,2,3-tricarboxylate. Reaction R11264. No gene is listed for this step.
  Alternative to steps 2-3: 2-Methylcitrate <=> (Z)-But-2-ene-1,2,3-tricarboxylate. 2-Methylcitrate <=> (Z)-But-2-ene-1,2,3-tricarboxylate + H2O (R04424, EC 4.2.1.79). Catalysed by 2-methylcitrate dehydratase: Csp1_12110, prpD2 (Csp1_21770).
(4) (Z)-But-2-ene-1,2,3-tricarboxylate <=> (2S,3R)-3-Hydroxybutane-1,2,3-tricarboxylate. (2S,3R)-3-Hydroxybutane-1,2,3-tricarboxylate <=> (Z)-But-2-ene-1,2,3-tricarboxylate + H2O (R04425, EC 4.2.1.99). Catalysed by aconitate hydratase A / 2-methylisocitrate dehydratase: acn.
(5) (2S,3R)-3-Hydroxybutane-1,2,3-tricarboxylate <=> Succinate. (2S,3R)-3-Hydroxybutane-1,2,3-tricarboxylate <=> Pyruvate + Succinate (R00409, EC 4.1.3.30). Catalysed by isocitrate/methylisocitrate lyase: aceA (Csp1_04970); methylisocitrate lyase: bcpA (Csp1_21780).
(6) Succinate <=> Fumarate. Reaction R02164 (frdA_1, frdB, Csp1_05010), as in step 8 of module M00009.
(7) Fumarate <=> (S)-Malate. Reaction R01082 (fumC), as in step 9 of module M00009.
(8) (S)-Malate <=> Oxaloacetate. Reaction R00342 (mdh), as in step 10 of module M00009. Alternatively: Reaction R00361 (mqo), as in step 10 of module M00009.

C5 isoprenoid biosynthesis, mevalonate pathway (module M00095, complete in this genome)
(1) Acetyl-CoA <=> Acetoacetyl-CoA. 2 Acetyl-CoA <=> CoA + Acetoacetyl-CoA (R00238, EC 2.3.1.9). Catalysed by acetyl-CoA C-acetyltransferase: Csp1_08480, fadI (Csp1_15460), fadA (Csp1_24540).
(2) Acetoacetyl-CoA + Acetyl-CoA <=> (S)-3-Hydroxy-3-methylglutaryl-CoA. (S)-3-Hydroxy-3-methylglutaryl-CoA + CoA <=> Acetyl-CoA + H2O + Acetoacetyl-CoA (R01978, EC 2.3.3.10). Catalysed by hydroxymethylglutaryl-CoA synthase: mvaS (Csp1_09280).
(3) (S)-3-Hydroxy-3-methylglutaryl-CoA <=> (R)-Mevalonate. (R)-Mevalonate + CoA + 2 NADP+ <=> (S)-3-Hydroxy-3-methylglutaryl-CoA + 2 NADPH + 2 H+ (R02082, EC 1.1.1.34). Catalysed by hydroxymethylglutaryl-CoA reductase (NADPH): Csp1_09290.
(4) (R)-Mevalonate <=> (R)-5-Phosphomevalonate. ATP + (R)-Mevalonate <=> ADP + (R)-5-Phosphomevalonate (R02245, EC 2.7.1.36). Catalysed by mevalonate kinase: galK (Csp1_19050).
(5) (R)-5-Phosphomevalonate <=> (R)-5-Diphosphomevalonate. ATP + (R)-5-Phosphomevalonate <=> ADP + (R)-5-Diphosphomevalonate (R03245, EC 2.7.4.2). Catalysed by phosphomevalonate kinase: Csp1_19030.
(6) (R)-5-Diphosphomevalonate <=> Isopentenyl diphosphate. ATP + (R)-5-Diphosphomevalonate <=> ADP + Orthophosphate + Isopentenyl diphosphate + CO2 (R01121, EC 4.1.1.33). Catalysed by diphosphomevalonate decarboxylase: thrB_2 (Csp1_19040).
(7) Isopentenyl diphosphate <=> Dimethylallyl diphosphate (R01123, EC 5.3.3.2). Catalysed by isopentenyl-diphosphate Delta-isomerase: fni (Csp1_19020).

Pyrimidine deoxyribonucleotide biosynthesis, UDP => dTTP (module M00938, complete in this genome)
(1) UDP <=> dUDP. Reaction R02018 (nrdE1_1, nrdE1_2, nrdF2_1, nrdF2_2), as in step 7 of module M00053.
(2) dUDP <=> dUTP. Reaction R02331 (ndkA), as in step 8 of module M00053.
(3) dUTP <=> dUMP. dUTP + H2O <=> dUMP + Diphosphate (R02100, EC 3.6.1.23). Catalysed by dUTP diphosphatase: dut (Csp1_12750).
(4) dUMP <=> dTMP. dUMP + 5,10-Methylenetetrahydrofolate <=> Dihydrofolate + dTMP (R02101, EC 2.1.1.45). Catalysed by thymidylate synthase: thyA (Csp1_20730). Alternatively: 5,10-Methylenetetrahydrofolate + dUMP + NADPH + H+ <=> Tetrahydrofolate + dTMP + NADP+ (R06613, EC 2.1.1.148). Catalysed by thymidylate synthase (FAD): thyX (Csp1_12180).
(5) dTMP <=> dTDP. ATP + dTMP <=> ADP + dTDP (R02094, EC 2.7.4.9). Catalysed by dTMP kinase: tmk (Csp1_07860).
(6) dTDP <=> dTTP. ATP + dTDP <=> ADP + dTTP (R02093, EC 2.7.4.6). Catalysed by nucleoside-diphosphate kinase: ndkA.

UDP-MurNAc biosynthesis, Fru-6P => UDP-MurNAc (module M00995, complete in this genome)
(1) D-Fructose 6-phosphate <=> D-Glucosamine 6-phosphate. L-Glutamine + D-Fructose 6-phosphate <=> L-Glutamate + D-Glucosamine 6-phosphate (R00768, EC 2.6.1.16). Catalysed by glutamine---fructose-6-phosphate transaminase (isomerizing): glmS (Csp1_06750).
(2) D-Glucosamine 6-phosphate <=> alpha-D-Glucosamine 1-phosphate. alpha-D-Glucosamine 1-phosphate <=> D-Glucosamine 6-phosphate (R02060, EC 5.4.2.10). Catalysed by phosphoglucosamine mutase: glmM (Csp1_06700).
(3) alpha-D-Glucosamine 1-phosphate <=> N-Acetyl-alpha-D-glucosamine 1-phosphate. Acetyl-CoA + alpha-D-Glucosamine 1-phosphate <=> CoA + N-Acetyl-alpha-D-glucosamine 1-phosphate (R05332, EC 2.3.1.157). Catalysed by bifunctional UDP-N-acetylglucosamine pyrophosphorylase / glucosamine-1-phosphate N-acetyltransferase: glmU (Csp1_09070).
(4) N-Acetyl-alpha-D-glucosamine 1-phosphate <=> UDP-N-acetyl-alpha-D-glucosamine. UTP + N-Acetyl-alpha-D-glucosamine 1-phosphate <=> Diphosphate + UDP-N-acetyl-alpha-D-glucosamine (R00416, EC 2.7.7.23). Catalysed by bifunctional UDP-N-acetylglucosamine pyrophosphorylase / glucosamine-1-phosphate N-acetyltransferase: glmU.
(5) UDP-N-acetyl-alpha-D-glucosamine <=> UDP-N-acetyl-3-(1-carboxyvinyl)-D-glucosamine. Phosphoenolpyruvate + UDP-N-acetyl-alpha-D-glucosamine <=> UDP-N-acetyl-3-(1-carboxyvinyl)-D-glucosamine + Orthophosphate (R00660, EC 2.5.1.7). Catalysed by UDP-N-acetylglucosamine 1-carboxyvinyltransferase: murA (Csp1_21310).
(6) UDP-N-acetyl-3-(1-carboxyvinyl)-D-glucosamine <=> UDP-N-acetylmuramate. UDP-N-acetylmuramate + NAD+ <=> UDP-N-acetyl-3-(1-carboxyvinyl)-D-glucosamine + NADH + H+ (R03191, EC 1.3.1.98). Catalysed by UDP-N-acetylmuramate dehydrogenase: murB (Csp1_05100). Alternatively: UDP-N-acetylmuramate + NADP+ <=> UDP-N-acetyl-3-(1-carboxyvinyl)-D-glucosamine + NADPH + H+ (R03192, EC 1.3.1.98). Catalysed by UDP-N-acetylmuramate dehydrogenase: murB.

Glyoxylate cycle (module M00012, complete in this genome)
(1) Acetyl-CoA + Oxaloacetate <=> Citrate. Reaction R00351 (gltA2, prpC2), as in step 1 of module M00009.
(2) Citrate <=> cis-Aconitate. Reaction R01325 (acn), as in step 2 of module M00009.
(3) cis-Aconitate <=> Isocitrate. Reaction R01900 (acn), as in step 2 of module M00009.
(4) Isocitrate <=> Glyoxylate. Isocitrate <=> Succinate + Glyoxylate (R00479, EC 4.1.3.1). Catalysed by isocitrate/methylisocitrate lyase: aceA.
(5) Acetyl-CoA + Glyoxylate <=> (S)-Malate. (S)-Malate + CoA <=> Acetyl-CoA + H2O + Glyoxylate (R00472, EC 2.3.3.9). Catalysed by malate synthase: glcB (Csp1_04980).
(6) (S)-Malate <=> Oxaloacetate. Reaction R00342 (mdh), as in step 10 of module M00009.

Purine degradation, xanthine => urea (module M00546, complete in this genome)
(1) Xanthine <=> Urate. Xanthine + NAD+ + H2O <=> Urate + NADH + H+ (R02103, EC 1.17.1.4). Catalysed by xanthine dehydrogenase small subunit: cdhB (Csp1_03560); xanthine dehydrogenase large subunit: xdhA (Csp1_03550), pucD (Csp1_18440).
(2) Urate <=> 5-Hydroxyisourate. Urate + NADH + H+ + Oxygen <=> 5-Hydroxyisourate + NAD+ + H2O (R09514, EC 1.14.13.113). Catalysed by FAD-dependent urate hydroxylase: hpyO (Csp1_03170).
(3) 5-Hydroxyisourate <=> 5-Hydroxy-2-oxo-4-ureido-2,5-dihydro-1H-imidazole-5-carboxylate. 5-Hydroxyisourate + H2O <=> 5-Hydroxy-2-oxo-4-ureido-2,5-dihydro-1H-imidazole-5-carboxylate (R06601, EC 3.5.2.17). Catalysed by 5-hydroxyisourate hydrolase: hiuH (Csp1_02950).
(4) 5-Hydroxy-2-oxo-4-ureido-2,5-dihydro-1H-imidazole-5-carboxylate <=> (S)-Allantoin. 5-Hydroxy-2-oxo-4-ureido-2,5-dihydro-1H-imidazole-5-carboxylate <=> (S)-Allantoin + CO2 (R06604, EC 4.1.1.97). Catalysed by 2-oxo-4-hydroxy-4-carboxy-5-ureidoimidazoline decarboxylase: pucL (Csp1_02940), uao (Csp1_20880).
(5) (S)-Allantoin <=> Allantoate. (S)-Allantoin + H2O <=> Allantoate (R02425, EC 3.5.2.5). Catalysed by allantoinase: allB (Csp1_03190).
(6) Allantoate <=> Urea. Allantoate + H2O <=> (S)-Ureidoglycolate + Urea (R02422, EC 3.5.3.4). Catalysed by allantoicase: alc (Csp1_03180).

Ornithine biosynthesis, glutamate => ornithine (module M00028, complete in this genome)
(1) L-Glutamate <=> N-Acetyl-L-glutamate. Acetyl-CoA + L-Glutamate <=> CoA + N-Acetyl-L-glutamate (R00259, EC 2.3.1.1). Catalysed by glutamate N-acetyltransferase / amino-acid N-acetyltransferase: argJ (Csp1_15290); N-acetylglutamate synthase: Csp1_22800.
(2) N-Acetyl-L-glutamate <=> N-Acetyl-L-glutamate 5-phosphate. ATP + N-Acetyl-L-glutamate <=> ADP + N-Acetyl-L-glutamate 5-phosphate (R02649, EC 2.7.2.8). Catalysed by acetylglutamate kinase: argB (Csp1_15280).
(3) N-Acetyl-L-glutamate 5-phosphate <=> N-Acetyl-L-glutamate 5-semialdehyde. N-Acetyl-L-glutamate 5-semialdehyde + Orthophosphate + NADP+ <=> N-Acetyl-L-glutamate 5-phosphate + NADPH + H+ (R03443, EC 1.2.1.38). Catalysed by N-acetyl-gamma-glutamyl-phosphate reductase: argC (Csp1_15300).
(4) N-Acetyl-L-glutamate 5-semialdehyde <=> N-Acetylornithine. N-Acetylornithine + 2-Oxoglutarate <=> N-Acetyl-L-glutamate 5-semialdehyde + L-Glutamate (R02283, EC 2.6.1.11). Catalysed by acetylornithine/N-succinyldiaminopimelate aminotransferase: argD.
(5) N-Acetylornithine <=> L-Ornithine. N-Acetylornithine + L-Glutamate <=> L-Ornithine + N-Acetyl-L-glutamate (R02282, EC 2.3.1.35). Catalysed by glutamate N-acetyltransferase / amino-acid N-acetyltransferase: argJ.

Guanine ribonucleotide biosynthesis, IMP => GDP,GTP (module M00050, complete in this genome)
(1) IMP <=> Xanthosine 5'-phosphate. IMP + NAD+ + H2O <=> Xanthosine 5'-phosphate + NADH + H+ (R01130, EC 1.1.1.205). Catalysed by IMP dehydrogenase: guaB_1 (Csp1_06850), Csp1_06860.
(2) Xanthosine 5'-phosphate <=> GMP. ATP + Xanthosine 5'-phosphate + Ammonia <=> AMP + Diphosphate + GMP (R01230, EC 6.3.5.2). Catalysed by GMP synthase (glutamine-hydrolysing): guaA (Csp1_06880). Alternatively: ATP + Xanthosine 5'-phosphate + L-Glutamine + H2O <=> AMP + Diphosphate + GMP + L-Glutamate (R01231, EC 6.3.5.2). Catalysed by GMP synthase (glutamine-hydrolysing): guaA.
(3) GMP <=> GDP. ATP + GMP <=> ADP + GDP (R00332, EC 2.7.4.8). Catalysed by guanylate kinase: gmk (Csp1_13540).
(4) GDP <=> GTP. ATP + GDP <=> ADP + GTP (R00330, EC 2.7.4.6). Catalysed by nucleoside-diphosphate kinase: ndkA.

Pyrimidine ribonucleotide biosynthesis, UMP => UDP/UTP,CDP/CTP (module M00052, complete in this genome)
(1) UMP <=> UDP. ATP + UMP <=> ADP + UDP (R00158, EC 2.7.4.22). Catalysed by uridylate kinase: pyrH (Csp1_11550).
(2) UDP <=> UTP. ATP + UDP <=> ADP + UTP (R00156, EC 2.7.4.6). Catalysed by nucleoside-diphosphate kinase: ndkA.
(3) UTP <=> CTP. ATP + UTP + Ammonia <=> ADP + Orthophosphate + CTP (R00571, EC 6.3.4.2). Catalysed by CTP synthase: pyrG (Csp1_15080). Alternatively: ATP + UTP + L-Glutamine + H2O <=> ADP + Orthophosphate + CTP + L-Glutamate (R00573, EC 6.3.4.2). Catalysed by CTP synthase: pyrG.
(4) CTP <=> CDP. ATP + CDP <=> ADP + CTP (R00570, EC 2.7.4.6). Catalysed by nucleoside-diphosphate kinase: ndkA.

Pantothenate biosynthesis, valine/L-aspartate => pantothenate (module M00119, complete in this genome)
(1) L-Valine <=> 3-Methyl-2-oxobutanoic acid. Reaction R01214 (ilvE), as in step 5 of module M00019.
(2) 3-Methyl-2-oxobutanoic acid <=> 2-Dehydropantoate. 5,10-Methylenetetrahydrofolate + 3-Methyl-2-oxobutanoic acid + H2O <=> Tetrahydrofolate + 2-Dehydropantoate (R01226, EC 2.1.2.11). Catalysed by 3-methyl-2-oxobutanoate hydroxymethyltransferase: panB (Csp1_17170).
(3) 2-Dehydropantoate <=> (R)-Pantoate. (R)-Pantoate + NADP+ <=> 2-Dehydropantoate + NADPH + H+ (R02472, EC 1.1.1.169). Catalysed by 2-dehydropantoate 2-reductase: panE (Csp1_14670).
(4) New starting compound: L-Aspartate <=> beta-Alanine. L-Aspartate <=> beta-Alanine + CO2 (R00489, EC 4.1.1.11, 4.1.1.15). Catalysed by aspartate 1-decarboxylase: panD (Csp1_22530); glutamate decarboxylase: gadB (Csp1_26910).
(5) (R)-Pantoate + beta-Alanine <=> Pantothenate. ATP + (R)-Pantoate + beta-Alanine <=> AMP + Diphosphate + Pantothenate (R02473, EC 6.3.2.1). Catalysed by pantoate--beta-alanine ligase: panC (Csp1_22540).

Coenzyme A biosynthesis, pantothenate => CoA (module M00120, complete in this genome)
(1) Pantothenate <=> D-4'-Phosphopantothenate. ATP + Pantothenate <=> ADP + D-4'-Phosphopantothenate (R03018, EC 2.7.1.33). Catalysed by type I pantothenate kinase: coaA (Csp1_09520).
(2) D-4'-Phosphopantothenate <=> (R)-4'-Phosphopantothenoyl-L-cysteine. CTP + D-4'-Phosphopantothenate + L-Cysteine <=> CMP + Diphosphate + (R)-4'-Phosphopantothenoyl-L-cysteine (R04231, EC 6.3.2.5). Catalysed by phosphopantothenoylcysteine decarboxylase / phosphopantothenate---cysteine ligase: coaBC (Csp1_13560).
(3) (R)-4'-Phosphopantothenoyl-L-cysteine <=> Pantetheine 4'-phosphate. (R)-4'-Phosphopantothenoyl-L-cysteine <=> Pantetheine 4'-phosphate + CO2 (R03269, EC 4.1.1.36). Catalysed by phosphopantothenoylcysteine decarboxylase / phosphopantothenate---cysteine ligase: coaBC.
(4) Pantetheine 4'-phosphate <=> Dephospho-CoA. ATP + Pantetheine 4'-phosphate <=> Diphosphate + Dephospho-CoA (R03035, EC 2.7.7.3). Catalysed by pantetheine-phosphate adenylyltransferase: coaD (Csp1_11260).
(5) Dephospho-CoA <=> CoA. ATP + Dephospho-CoA <=> ADP + CoA (R00130, EC 2.7.1.24). Catalysed by dephospho-CoA kinase: coaE (Csp1_15430).

Betaine degradation, bacteria, betaine => pyruvate (module M00975, complete in this genome)
(1) Betaine <=> N,N-Dimethylglycine. Betaine + NADH + H+ + Oxygen <=> N,N-Dimethylglycine + NAD+ + Formaldehyde + H2O (R13016, EC 1.14.13.251). Catalysed by glycine betaine monooxygenase A: antA (Csp1_08820); glycine betaine monooxygenase B: hmp_1 (Csp1_08810).
(2) N,N-Dimethylglycine <=> Sarcosine. N,N-Dimethylglycine + Tetrahydrofolate + Oxygen <=> Sarcosine + 5,10-Methylenetetrahydrofolate + Hydrogen peroxide (R01564, EC 1.5.3.10). Catalysed by dimethylglycine oxidase: dmg (Csp1_08840).
(3) Sarcosine <=> Glycine. Sarcosine + H2O + Oxygen <=> Glycine + Formaldehyde + Hydrogen peroxide (R00610, EC 1.5.3.1). Catalysed by sarcosine oxidase: soxA_1 (Csp1_04300), soxA_2 (Csp1_08860), soxA_3 (Csp1_17790).
(4) Glycine <=> L-Serine. 5,10-Methylenetetrahydrofolate + Glycine + H2O <=> Tetrahydrofolate + L-Serine (R00945, EC 2.1.2.1). Catalysed by glycine hydroxymethyltransferase: glyA1 (Csp1_09530).
(5) L-Serine <=> Pyruvate. L-Serine <=> Pyruvate + Ammonia (R00220, EC 4.3.1.17, 4.3.1.19). Catalysed by L-serine dehydratase: sdaA (Csp1_08790); threonine dehydratase: ilvA (Csp1_10570).

Galactofuranan biosynthesis, decaprenyl phosphate + UDP-GlcNAc (+ dTDP-Rha/UDP-Galf) => GL-5 (module M00888, complete in this genome)
(1) Decaprenol phosphate + UDP-N-acetyl-D-glucosamine <=> GlcNAc-pyrophosphoryldecaprenol. UDP-N-acetyl-D-glucosamine + Decaprenol phosphate <=> UMP + GlcNAc-pyrophosphoryldecaprenol (R12075, EC 2.7.8.35). Catalysed by UDP-GlcNAc:undecaprenyl-phosphate/decaprenyl-phosphate GlcNAc-1-phosphate transferase: wecA (Csp1_10300).
(2) GlcNAc-pyrophosphoryldecaprenol + dTDP-L-rhamnose <=> Rhamnosyl-N-acetyl-glucosaminyl-decaprenyl diphosphate. dTDP-L-rhamnose + GlcNAc-pyrophosphoryldecaprenol <=> dTDP + Rhamnosyl-N-acetyl-glucosaminyl-decaprenyl diphosphate (R12077, EC 2.4.1.289). Catalysed by N-acetylglucosaminyl-diphospho-decaprenol L-rhamnosyltransferase: wbbL (Csp1_07760).
(3) Rhamnosyl-N-acetyl-glucosaminyl-decaprenyl diphosphate + UDP-alpha-D-galactofuranose <=> Glycolipid 3. UDP-alpha-D-galactofuranose + Rhamnosyl-N-acetyl-glucosaminyl-decaprenyl diphosphate <=> UDP + Glycolipid 3 (R12078, EC 2.4.1.287). Catalysed by rhamnopyranosyl-N-acetylglucosaminyl-diphospho-decaprenol beta-1,3/1,4-galactofuranosyltransferase: glfT1_1 (Csp1_25980), glfT1_2 (Csp1_27340).
(4) Glycolipid 3 <=> Glycolipid 4. UDP-alpha-D-galactofuranose + Glycolipid 3 <=> UDP + Glycolipid 4 (R12079, EC 2.4.1.287). Catalysed by rhamnopyranosyl-N-acetylglucosaminyl-diphospho-decaprenol beta-1,3/1,4-galactofuranosyltransferase: glfT1_1, glfT1_2.
(5) Glycolipid 4 <=> Glycolipid 5. UDP-alpha-D-galactofuranose + Glycolipid 4 <=> UDP + Glycolipid 5 (R12080, EC 2.4.1.288). Catalysed by galactofuranosylgalactofuranosylrhamnosyl-N-acetylglucosaminyl-diphospho-decaprenol beta-1,5/1,6-galactofuranosyltransferase: glfT2 (Csp1_25060).

GABA (gamma-Aminobutyrate) shunt (module M00027, complete in this genome)
(1) L-Glutamate <=> 4-Aminobutanoate. L-Glutamate <=> 4-Aminobutanoate + CO2 (R00261, EC 4.1.1.15). Catalysed by glutamate decarboxylase: gadB.
(2) 4-Aminobutanoate <=> Succinate semialdehyde. 4-Aminobutanoate + 2-Oxoglutarate <=> Succinate semialdehyde + L-Glutamate (R01648, EC 2.6.1.19). Catalysed by 4-aminobutyrate aminotransferase / (S)-3-amino-2-methylpropionate transaminase / 5-aminovalerate transaminase: gabT (Csp1_26230).
(3) Succinate semialdehyde <=> Succinate. Succinate semialdehyde + NAD+ + H2O <=> Succinate + NADH + H+ (R00713, EC 1.2.1.16). Catalysed by succinate-semialdehyde dehydrogenase / glutarate-semialdehyde dehydrogenase: gabD1_1 (Csp1_00810), gabD1_2 (Csp1_01910), gabD1_3 (Csp1_02730), gabD2 (Csp1_09450), sad_1 (Csp1_18220), gabD1_4 (Csp1_18670), gabD1_5 (Csp1_18950), sad_2 (Csp1_26220), gabD1_6 (Csp1_26300). Alternatively: Succinate semialdehyde + NADP+ + H2O <=> Succinate + NADPH + H+ (R00714, EC 1.2.1.16, 1.2.1.79). Catalysed by succinate-semialdehyde dehydrogenase / glutarate-semialdehyde dehydrogenase: gabD1_1, gabD1_2, gabD1_3, gabD2, sad_1, gabD1_4, gabD1_5, sad_2, gabD1_6.

Adenine ribonucleotide biosynthesis, IMP => ADP,ATP (module M00049, complete in this genome)
(1) IMP <=> N6-(1,2-Dicarboxyethyl)-AMP. GTP + IMP + L-Aspartate <=> GDP + Orthophosphate + N6-(1,2-Dicarboxyethyl)-AMP (R01135, EC 6.3.4.4). Catalysed by adenylosuccinate synthase: purA (Csp1_23340).
(2) N6-(1,2-Dicarboxyethyl)-AMP <=> AMP. N6-(1,2-Dicarboxyethyl)-AMP <=> Fumarate + AMP (R01083, EC 4.3.2.2). Catalysed by adenylosuccinate lyase: purB.
(3) AMP <=> ADP. ATP + AMP <=> 2 ADP (R00127, EC 2.7.4.3). Catalysed by adenylate kinase: adk (Csp1_06460).
(4) ADP <=> ATP. ATP + NDP <=> ADP + Nucleoside triphosphate (R00331, EC 2.7.4.6). Catalysed by nucleoside-diphosphate kinase: ndkA.

Betaine biosynthesis, choline => betaine (module M00555, complete in this genome)
(1) Choline <=> Betaine aldehyde. Choline + Oxygen <=> Betaine aldehyde + Hydrogen peroxide (R01022, EC 1.1.3.17). Catalysed by choline oxidase: codA_2 (Csp1_13250).
(2) Betaine aldehyde <=> Betaine. Betaine aldehyde + NAD+ + H2O <=> Betaine + NADH + 2 H+ (R02565, EC 1.2.1.8). Catalysed by betaine-aldehyde dehydrogenase: gbsA (Csp1_13240). Alternatively: Betaine aldehyde + NADP+ + H2O <=> Betaine + NADPH + 2 H+ (R02566, EC 1.2.1.8). Catalysed by betaine-aldehyde dehydrogenase: gbsA. Alternatively: Betaine aldehyde + Oxygen + H2O <=> Betaine + Hydrogen peroxide (R08211, EC 1.1.3.17). Catalysed by choline oxidase: codA_2.

Glycine cleavage system (module M00621, complete in this genome)
(1) Glycine + Lipoylprotein <=> [Protein]-S8-aminomethyldihydrolipoyllysine + CO2 (R03425, EC 1.4.4.2). Catalysed by glycine cleavage system P protein (glycine dehydrogenase): gcvP (Csp1_23560).
(2) [Protein]-S8-aminomethyldihydrolipoyllysine + Tetrahydrofolate <=> Dihydrolipoylprotein + 5,10-Methylenetetrahydrofolate + Ammonia (R04125, EC 2.1.2.10). Catalysed by glycine cleavage system T protein (aminomethyltransferase): gcvT (Csp1_23550).
(3) Dihydrolipoylprotein <=> Lipoylprotein. Dihydrolipoylprotein + NAD+ <=> Lipoylprotein + NADH + H+ (R03815, EC 1.8.1.4). Catalysed by dihydrolipoyl dehydrogenase: lpd, Csp1_18970.
(4) From the substrate of step 2: Glycine + Tetrahydrofolate <=> Ammonia + 5,10-Methylenetetrahydrofolate. Glycine + Tetrahydrofolate + NAD+ <=> 5,10-Methylenetetrahydrofolate + Ammonia + CO2 + NADH + H+ (R01221, EC 1.4.1.27). Catalysed by glycine cleavage system P protein (glycine dehydrogenase): gcvP; dihydrolipoyl dehydrogenase: lpd, Csp1_18970; glycine cleavage system T protein (aminomethyltransferase): gcvT; glycine cleavage system H protein: gcvH (Csp1_23540).

Leucine biosynthesis, 2-oxoisovalerate => 2-oxoisocaproate (module M00432, complete in this genome)
(1) 3-Methyl-2-oxobutanoic acid + Acetyl-CoA <=> alpha-Isopropylmalate. alpha-Isopropylmalate + CoA <=> Acetyl-CoA + 3-Methyl-2-oxobutanoic acid + H2O (R01213, EC 2.3.3.13). Catalysed by 2-isopropylmalate synthase: leuA (Csp1_04320).
(2) alpha-Isopropylmalate => (2R,3S)-3-Isopropylmalate. alpha-Isopropylmalate <=> 2-Isopropylmaleate + H2O (R03968, EC 4.2.1.33). Catalysed by 3-isopropylmalate/(R)-2-methylmalate dehydratase large subunit: leuC (Csp1_11140); 3-isopropylmalate/(R)-2-methylmalate dehydratase small subunit: leuD (Csp1_11150). Then: (2R,3S)-3-Isopropylmalate <=> 2-Isopropylmaleate + H2O (R04001, EC 4.2.1.33). Catalysed by 3-isopropylmalate/(R)-2-methylmalate dehydratase large subunit: leuC; 3-isopropylmalate/(R)-2-methylmalate dehydratase small subunit: leuD.
(3) (2R,3S)-3-Isopropylmalate <=> 4-Methyl-2-oxopentanoate. (2R,3S)-3-Isopropylmalate + NAD+ <=> (2S)-2-Isopropyl-3-oxosuccinate + NADH + H+ (R04426, EC 1.1.1.85). Catalysed by 3-isopropylmalate dehydrogenase: leuB (Csp1_10910). Then: 4-Methyl-2-oxopentanoate + CO2 <=> (2S)-2-Isopropyl-3-oxosuccinate (R01652). Non-enzymatic.

dTDP-L-Rha biosynthesis, Glc-1P => dTDP-L-Rha (module M00793, complete in this genome)
(1) D-Glucose 1-phosphate <=> dTDP-glucose. dTTP + D-Glucose 1-phosphate <=> Diphosphate + dTDP-glucose (R02328, EC 2.7.7.24). Catalysed by glucose-1-phosphate thymidylyltransferase: rmlA (Csp1_05390).
(2) dTDP-glucose <=> dTDP-4-oxo-6-deoxy-D-glucose. dTDP-glucose <=> dTDP-4-oxo-6-deoxy-D-glucose + H2O (R06513, EC 4.2.1.46). Catalysed by dTDP-glucose 4,6-dehydratase: rmlB (Csp1_05370).
(3) dTDP-4-oxo-6-deoxy-D-glucose <=> dTDP-4-dehydro-beta-L-rhamnose (R06514, EC 5.1.3.13). Catalysed by dTDP-4-dehydrorhamnose 3,5-epimerase: rmlC (Csp1_05380).
(4) dTDP-4-dehydro-beta-L-rhamnose <=> dTDP-L-rhamnose. dTDP-L-rhamnose + NADP+ <=> dTDP-4-dehydro-beta-L-rhamnose + NADPH + H+ (R02777, EC 1.1.1.133). Catalysed by dTDP-4-dehydrorhamnose reductase: rmlD (Csp1_07750).

Lipoic acid biosynthesis, plants and bacteria, octanoyl-ACP => dihydrolipoyl-E2/H (module M00881, complete in this genome)
(1) Octanoyl-[acp] <=> [Lipoyl-carrier protein E2]-N6-octanoyl-L-lysine. Octanoyl-[acp] + Lipoyl-carrier protein E2 <=> [Lipoyl-carrier protein E2]-N6-octanoyl-L-lysine + Acyl-carrier protein (R12427, EC 2.3.1.181). Catalysed by lipoyl(octanoyl) transferase: lipB (Csp1_16910).
(2) [Lipoyl-carrier protein E2]-N6-octanoyl-L-lysine <=> Enzyme N6-(dihydrolipoyl)lysine. [Lipoyl-carrier protein E2]-N6-octanoyl-L-lysine + [Fe-S] cluster scaffold protein carrying a [4Fe-4S]2+ cluster + 2 S-Adenosyl-L-methionine + 2 Reduced [2Fe-2S] ferredoxin + 8 H+ <=> Enzyme N6-(dihydrolipoyl)lysine + [Fe-S] cluster scaffold protein + 2 Hydrogen sulfide + 4 Fe2+ + 2 L-Methionine + 2 5'-Deoxyadenosine + 2 Oxidized [2Fe-2S] ferredoxin (R12423, EC 2.8.1.8). Catalysed by lipoyl synthase: lipA_1 (Csp1_16920).
(3) From the substrate of step 1: Octanoyl-[acp] <=> [Glycine cleavage system H]-N6-octanoyl-L-lysine. Octanoyl-[acp] + Glycine cleavage system H <=> [Glycine cleavage system H]-N6-octanoyl-L-lysine + Acyl-carrier protein (R12428, EC 2.3.1.181). Catalysed by lipoyl(octanoyl) transferase: lipB.
(4) [Glycine cleavage system H]-N6-octanoyl-L-lysine <=> Dihydrolipoylprotein. [Glycine cleavage system H]-N6-octanoyl-L-lysine + [Fe-S] cluster scaffold protein carrying a [4Fe-4S]2+ cluster + 2 S-Adenosyl-L-methionine + 2 Reduced [2Fe-2S] ferredoxin + 8 H+ <=> Dihydrolipoylprotein + [Fe-S] cluster scaffold protein + 2 Hydrogen sulfide + 4 Fe2+ + 2 L-Methionine + 2 5'-Deoxyadenosine + 2 Oxidized [2Fe-2S] ferredoxin (R12424, EC 2.8.1.8). Catalysed by lipoyl synthase: lipA_1.

Thiamine salvage pathway, HMP/HET => TMP (module M00899, complete in this genome)
(1) 5-(2-Hydroxyethyl)-4-methylthiazole <=> 4-Methyl-5-(2-phosphooxyethyl)thiazole. ATP + 5-(2-Hydroxyethyl)-4-methylthiazole <=> ADP + 4-Methyl-5-(2-phosphooxyethyl)thiazole (R04448, EC 2.7.1.50). Catalysed by hydroxyethylthiazole kinase: thiM (Csp1_01900).
(2) New starting compound: 4-Amino-5-hydroxymethyl-2-methylpyrimidine <=> 4-Amino-2-methyl-5-(phosphooxymethyl)pyrimidine. ATP + 4-Amino-5-hydroxymethyl-2-methylpyrimidine <=> ADP + 4-Amino-2-methyl-5-(phosphooxymethyl)pyrimidine (R03471, EC 2.7.1.49). Catalysed by hydroxymethylpyrimidine/phosphomethylpyrimidine kinase: thiD (Csp1_14750).
(3) 4-Amino-2-methyl-5-(phosphooxymethyl)pyrimidine <=> 4-Amino-5-hydroxymethyl-2-methylpyrimidine diphosphate. ATP + 4-Amino-2-methyl-5-(phosphooxymethyl)pyrimidine <=> ADP + 4-Amino-5-hydroxymethyl-2-methylpyrimidine diphosphate (R04509, EC 2.7.4.7). Catalysed by hydroxymethylpyrimidine/phosphomethylpyrimidine kinase: thiD.
